bit25955-sup-0003-suppdata-s3 (SifIngi/adipic_acid_cell_factory_design): Fatty Acid Degradation
Organism: an organism or community that the file does not name
35 reactions and 7 genes.

1. acetyl-CoA C-acetyltransferase (octanoyl-CoA), peroxisomal (ACACT4p), EC 2.3.1.16
   3-Oxodecanoyl-CoA + CoA -> Acetyl-CoA + Octanoyl-CoA (n-C8:0CoA)  (peroxisome)
   Genes: CTRG_01068

2. fatty acid oxidation (octanoyl-CoA), peroxisomal (FAO80p)
   3 CoA + Octanoyl-CoA (n-C8:0CoA) + 3 O2 + 3 H2O + 3 NAD+ -> 3 H+ + 4 Acetyl-CoA + 3 Hydrogen peroxide + 3 NADH  (peroxisome)
   Genes: (CTRG_02374 and CTRG_01068 and CTRG_05506) or (CTRG_02377 and CTRG_01068 and CTRG_05506) or (CTRG_02721 and CTRG_01068 and CTRG_05506)

3. acetyl-CoA C-acyltransferase (decanoyl-CoA), peroxisomal (ACACT5p), EC 2.3.1.16
   CoA + 3-Oxododecanoyl-CoA -> Acetyl-CoA + Decanoyl-CoA (n-C10:0CoA)  (peroxisome)
   Genes: CTRG_01068

4. acyl-CoA oxidase (decanoyl-CoA), peroxisomal (ACOAO4p)
   Decanoyl-CoA (n-C10:0CoA) + O2 -> trans-Dec-2-enoyl-CoA + Hydrogen peroxide  (peroxisome)
   Genes: CTRG_02374 or CTRG_02377 or CTRG_02721

5. 3-hydroxyacyl-CoA dehydratase (3-hydroxydecanoyl-CoA), peroxisomal (ECOAH4p), EC 4.2.1.17
   (S)-3-Hydroxydecanoyl-CoA <-> trans-Dec-2-enoyl-CoA + H2O  (peroxisome)

6. acetyl-CoA C-acetyltransferase (dodecanoyl), peroxisomal (ACACT6p), EC 2.3.1.16
   CoA + 3-Oxotetradecanoyl-CoA -> Acetyl-CoA + Dodecanoyl-CoA (n-C12:0CoA)  (peroxisome)
   Genes: CTRG_01068

7. acyl-CoA oxidase (dodecanoyl-CoA), peroxisomal (ACOAO5p)
   Dodecanoyl-CoA (n-C12:0CoA) + O2 -> Hydrogen peroxide + trans-Dodec-2-enoyl-CoA  (peroxisome)
   Genes: CTRG_02374 or CTRG_02377 or CTRG_02721

8. 3-hydroxyacyl-CoA dehydratase (3-hydroxydodecanoyl-CoA), peroxisomal (ECOAH5p), EC 4.2.1.17
   (S)-3-Hydroxydodecanoyl-CoA <-> trans-Dodec-2-enoyl-CoA + H2O  (peroxisome)

9. acetyl-CoA acyltransferase (tetradecanoyl-CoA), peroxisomal (ACACT7p), EC 2.3.1.16
   CoA + 3-Oxohexadecanoyl-CoA -> Acetyl-CoA + Tetradecanoyl-CoA (n-C14:0CoA)  (peroxisome)
   Genes: CTRG_01068

10. acyl-CpA oxidase (tetradecanoyl-CoA), peroxisomal (ACOAO6p)
   Tetradecanoyl-CoA (n-C14:0CoA) + O2 -> Hydrogen peroxide + trans-Tetradec-2-enoyl-CoA  (peroxisome)
   Genes: CTRG_02374 or CTRG_02377 or CTRG_02721

11. 3-hydroxyacyl-CoA dehydratase (3-hydroxytetradecanoyl-CoA), peroxisomal (ECOAH6p), EC 4.2.1.17
   (S)-3-Hydroxytetradecanoyl-CoA <-> trans-Tetradec-2-enoyl-CoA + H2O  (peroxisome)

12. acetyl-CoA acyltransferase (hexadecanoyl-CoA), peroxisomal (ACACT8p), EC 2.3.1.16
   CoA + 3-Oxooctadecanoyl-CoA -> Acetyl-CoA + Palmitoyl-CoA (n-C16:0CoA)  (peroxisome)
   Genes: CTRG_01068

13. acyl-CoA oxidase (hexadecanoyl-CoA), peroxisomal (ACOAO7p)
   Palmitoyl-CoA (n-C16:0CoA) + O2 -> Hydrogen peroxide + trans-Hexadec-2-enoyl-CoA  (peroxisome)
   Genes: CTRG_02374 or CTRG_02377 or CTRG_02721

14. 3-hydroxyacyl-CoA dehydratase (3-hydroxyhexadecanoyl-CoA), peroxisomal (ECOAH7p), EC 4.2.1.17
   (S)-3-Hydroxyhexadecanoyl-CoA <-> trans-Hexadec-2-enoyl-CoA + H2O  (peroxisome)

15. acyl-CoA oxidase (hexacanoyl-CoA), peroxisomal (ACOAO9p)
   O2 + Hexacosanoyl-CoA (n-C26:0CoA) -> Hydrogen peroxide + trans-Hexacos-2-enoyl-CoA  (peroxisome)
   Genes: CTRG_02374 or CTRG_02377 or CTRG_02721

16. 3-hydroxyacyl-CoA dehydratase (3-hydroxyhexacosyl-CoA), peroxisomal (ECOAH11p), EC 4.2.1.17
   trans-Hexacos-2-enoyl-CoA + H2O <-> (S)-3-Hydroxyhexacosyl-CoA  (peroxisome)

17. 3-hydroxyacyl-CoA dehydrogenase (3-oxohexacosyl-CoA), peroxisomal (HACD10p), EC 1.1.1.n12
   (S)-3-Hydroxyhexacosyl-CoA + NAD+ <-> H+ + 3-Oxohexanoyl-CoA + NADH  (peroxisome)
   Genes: CTRG_05506

18. acetyl-CoA acyltransferase (tetracosanoyl-CoA), peroxisomal (ACACT9p), EC 2.3.1.16
   CoA + 3-Oxohexanoyl-CoA -> Acetyl-CoA + tetracosanoyl-CoA (n-C24:0CoA)  (peroxisome)
   Genes: CTRG_01068

19. fatty acid oxidation (tetradecansoyl-CoA), peroxisomal (FAO240p)
   3 CoA + tetracosanoyl-CoA (n-C24:0CoA) + 3 O2 + 3 H2O + 3 NAD+ -> 3 H+ + 3 Acetyl-CoA + 3 Hydrogen peroxide + Stearoyl-CoA (n-C18:0CoA) + 3 NADH  (peroxisome)
   Genes: (CTRG_02374 and CTRG_01068 and CTRG_05506) or (CTRG_02377 and CTRG_01068 and CTRG_05506) or (CTRG_02721 and CTRG_01068 and CTRG_05506)

20. acyl-CoA oxidase (octadecanoyl-CoA), peroxisomal (ACOAO8p)
   O2 + Stearoyl-CoA (n-C18:0CoA) -> Hydrogen peroxide + trans-Octadec-2-enoyl-CoA  (peroxisome)
   Genes: CTRG_02374 or CTRG_02377 or CTRG_02721

21. 3-hydroxyacyl-CoA dehydratase (3-hydroxyoctadecanoyl-CoA), peroxisomal (ECOAH8p), EC 4.2.1.17
   (S)-3-Hydroxyoctadecanoyl-CoA <-> trans-Octadec-2-enoyl-CoA + H2O  (peroxisome)

22. fatty acid oxidation (FAO141p_even)
   6 CoA + 6 O2 + 6 H2O + Tetradecenoyl-CoA (n-C14:1CoA) + 6 NAD+ + NADPH -> 5 H+ + 7 Acetyl-CoA + 6 Hydrogen peroxide + 6 NADH + NADP+  (peroxisome)
   Genes: (CTRG_02374 and CTRG_01068 and CTRG_05506 and CTRG_00064) or (CTRG_02374 and CTRG_01068 and CTRG_05506 and CTRG_04642) or (CTRG_02377 and CTRG_01068 and CTRG_05506 and CTRG_00064) or (CTRG_02377 and CTRG_01068 and CTRG_05506 and CTRG_04642) or (CTRG_02721 and CTRG_01068 and CTRG_05506 and CTRG_00064) or (CTRG_02721 and CTRG_01068 and CTRG_05506 and CTRG_04642)

23. Fatty acid oxidation (FAO141p_odd)
   6 CoA + 5 O2 + 6 H2O + Tetradecenoyl-CoA (n-C14:1CoA) + 6 NAD+ -> 6 H+ + 7 Acetyl-CoA + 5 Hydrogen peroxide + 6 NADH  (peroxisome)
   Genes: (CTRG_02374 and CTRG_01068 and CTRG_05506) or (CTRG_02377 and CTRG_01068 and CTRG_05506) or (CTRG_02721 and CTRG_01068 and CTRG_05506)

24. Fatty acid oxidation (FAO161p_even)
   7 CoA + 7 O2 + 7 H2O + Hexadecenoyl-CoA (n-C16:1CoA) + 7 NAD+ + NADPH -> 6 H+ + 8 Acetyl-CoA + 7 Hydrogen peroxide + 7 NADH + NADP+  (peroxisome)
   Genes: (CTRG_02374 and CTRG_01068 and CTRG_05506 and CTRG_00064) or (CTRG_02374 and CTRG_01068 and CTRG_05506 and CTRG_04642) or (CTRG_02377 and CTRG_01068 and CTRG_05506 and CTRG_00064) or (CTRG_02377 and CTRG_01068 and CTRG_05506 and CTRG_04642) or (CTRG_02721 and CTRG_01068 and CTRG_05506 and CTRG_00064) or (CTRG_02721 and CTRG_01068 and CTRG_05506 and CTRG_04642)

25. Fatty acid oxidation (FAO161p_odd)
   7 CoA + 6 O2 + 7 H2O + Hexadecenoyl-CoA (n-C16:1CoA) + 7 NAD+ -> 7 H+ + 8 Acetyl-CoA + 6 Hydrogen peroxide + 7 NADH  (peroxisome)
   Genes: (CTRG_02374 and CTRG_01068 and CTRG_05506) or (CTRG_02377 and CTRG_01068 and CTRG_05506) or (CTRG_02721 and CTRG_01068 and CTRG_05506)

26. Fatty acid oxidation (FAO181p_even)
   8 CoA + 8 O2 + 8 H2O + Octadecenoyl-CoA (n-C18:1CoA) + 8 NAD+ + NADPH -> 7 H+ + 9 Acetyl-CoA + 8 Hydrogen peroxide + 8 NADH + NADP+  (peroxisome)
   Genes: (CTRG_02374 and CTRG_01068 and CTRG_05506 and CTRG_00064) or (CTRG_02374 and CTRG_01068 and CTRG_05506 and CTRG_04642) or (CTRG_02377 and CTRG_01068 and CTRG_05506 and CTRG_00064) or (CTRG_02377 and CTRG_01068 and CTRG_05506 and CTRG_04642) or (CTRG_02721 and CTRG_01068 and CTRG_05506 and CTRG_00064) or (CTRG_02721 and CTRG_01068 and CTRG_05506 and CTRG_04642)

27. Fatty acid oxidation (FAO181p_odd)
   8 CoA + 7 O2 + 8 H2O + Octadecenoyl-CoA (n-C18:1CoA) + 8 NAD+ -> 8 H+ + 9 Acetyl-CoA + 7 Hydrogen peroxide + 8 NADH  (peroxisome)
   Genes: (CTRG_02374 and CTRG_01068 and CTRG_05506) or (CTRG_02377 and CTRG_01068 and CTRG_05506) or (CTRG_02721 and CTRG_01068 and CTRG_05506)

28. Fatty acid oxidation (FAO182p_even/even)
   8 CoA + 8 O2 + 8 H2O + Octadecynoyl-CoA (n-C18:2CoA) + 8 NAD+ + 2 NADPH -> 6 H+ + 9 Acetyl-CoA + 8 Hydrogen peroxide + 8 NADH + 2 NADP+  (peroxisome)
   Genes: (CTRG_02374 and CTRG_01068 and CTRG_05506 and CTRG_00064) or (CTRG_02374 and CTRG_01068 and CTRG_05506 and CTRG_04642) or (CTRG_02377 and CTRG_01068 and CTRG_05506 and CTRG_00064) or (CTRG_02377 and CTRG_01068 and CTRG_05506 and CTRG_04642) or (CTRG_02721 and CTRG_01068 and CTRG_05506 and CTRG_00064) or (CTRG_02721 and CTRG_01068 and CTRG_05506 and CTRG_04642)

29. Fatty acid oxidation (FAO182p_even/odd)
   8 CoA + 7 O2 + 8 H2O + Octadecynoyl-CoA (n-C18:2CoA) + 8 NAD+ + NADPH -> 7 H+ + 9 Acetyl-CoA + 7 Hydrogen peroxide + 8 NADH + NADP+  (peroxisome)
   Genes: (CTRG_02374 and CTRG_01068 and CTRG_05506 and CTRG_00064) or (CTRG_02374 and CTRG_01068 and CTRG_05506 and CTRG_04642) or (CTRG_02377 and CTRG_01068 and CTRG_05506 and CTRG_00064) or (CTRG_02377 and CTRG_01068 and CTRG_05506 and CTRG_04642) or (CTRG_02721 and CTRG_01068 and CTRG_05506 and CTRG_00064) or (CTRG_02721 and CTRG_01068 and CTRG_05506 and CTRG_04642)

30. Fatty acid oxidation (FAO182p_odd/odd)
   8 CoA + 6 O2 + 8 H2O + Octadecynoyl-CoA (n-C18:2CoA) + 8 NAD+ -> 8 H+ + 9 Acetyl-CoA + 6 Hydrogen peroxide + 8 NADH  (peroxisome)
   Genes: (CTRG_02374 and CTRG_01068 and CTRG_05506) or (CTRG_02377 and CTRG_01068 and CTRG_05506) or (CTRG_02721 and CTRG_01068 and CTRG_05506)

31. 3-hydroxyacyl-CoA dehydrogenase (3-oxodecanoyl-CoA), peroxisomal (HACD4p), EC 1.1.1.n12
   H+ + 3-Oxodecanoyl-CoA + NADH <-> (S)-3-Hydroxydecanoyl-CoA + NAD+  (peroxisome)
   Genes: CTRG_05506

32. 3-hydroxyacyl-CoA dehydrogenase (3-oxodecanoyl-CoA), peroxisomal (HACD5p), EC 1.1.1.n12
   H+ + 3-Oxododecanoyl-CoA + NADH <-> (S)-3-Hydroxydodecanoyl-CoA + NAD+  (peroxisome)
   Genes: CTRG_05506

33. 3-Hydroxyacyl-CoA dehydrogenase (3-oxotetradecanoyl-CoA), peroxisomal (HACD6p), EC 1.1.1.n12
   H+ + 3-Oxotetradecanoyl-CoA + NADH <-> (S)-3-Hydroxytetradecanoyl-CoA + NAD+  (peroxisome)
   Genes: CTRG_05506

34. 3-hydroxyacyl-CoA dehydrogenase (3-oxohexadecanoyl-CoA), peroxisomal (HACD7p), EC 1.1.1.n12
   H+ + 3-Oxohexadecanoyl-CoA + NADH <-> (S)-3-Hydroxyhexadecanoyl-CoA + NAD+  (peroxisome)
   Genes: CTRG_05506

35. 3-hydroxyacyl-CoA dehydrogenase (3-oxooctadecanoyl-CoA), peroxisomal (HACD8p), EC 1.1.1.n12
   H+ + 3-Oxooctadecanoyl-CoA + NADH <-> (S)-3-Hydroxyoctadecanoyl-CoA + NAD+  (peroxisome)
   Genes: CTRG_05506